One subsystem of 140.36 (emmamglass/PATHGENN), a genome-scale metabolic model of Borrelia hermsii: 7 reactions and 6 genes.
The model file names no subsystems; reactions are grouped by the subsystem or pathway that their identifiers have in BiGG, VMH, KEGG or MetaCyc, so a group may be only a fragment of its pathway.
Gene identifiers with a prefix, such as bhr:BH0015, appear to be sequence matches in KEGG and can belong to other species.

1. ATP:5-fluorouridine 5'-phosphotransferase, EC 2.7.1.48
   5-Fluorouridine + ATP ⇌ 5-Fluorouridine monophosphate + ADP + H+  (cytosol)
   Genes: bhr:BH0015

2. ATP:5-fluorodeoxyuridine 5'-phosphotransferase, EC 2.7.1.21
   Floxuridine + ATP ⇌ 5-Fluorodeoxyuridine monophosphate + ADP + H+  (cytosol)
   Genes: bhr:BH0791

3. 5'-deoxy-5-fluorocytidine aminohydrolase, EC 3.5.4.5
   5'-Deoxy-5-fluorocytidine + H2O + H+ ⇌ Doxifluridine + NH3  (cytosol)
   Genes: bhr:BH0618

4. 6-Methylthiopurine 5'-Monophosphate Ribonucleotide:Diphosphate Phospho-D-Ribosyltransferase, EC 2.4.2.8
   6-Methylmercaptopurine + PRPP ⇌ 6-Methylthioinosine-5'-monophosphate + PPi + H+  (cytosol)
   Genes: geo:Geob_1621 or bhr:BH0421A

5. 6-Thioinosine 5'-Monophosphate:Diphosphate Phospho-D-Ribosyltransferase, EC 2.4.2.8
   Mercaptopurine + PRPP ⇌ 6-Thioinosine 5'-monophosphate + PPi + H+  (cytosol)
   Genes: geo:Geob_1621 or bhr:BH0421A

6. 6-thioinosine 5'-monophosphate:NAD+ oxidoreductase, EC 1.1.1.205
   6-Thioinosine 5'-monophosphate + H2O + NAD ⇌ 6-Thioxanthine 5'-monophosphate + NADH + H+  (cytosol)
   Genes: egv:EGCR1_12365

7. 6-Thioguanosine Monophosphate:Diphosphate Phospho-D-Ribosyltransferase, EC 2.4.2.8
   Thioguanine + PRPP ⇌ 6-Thioguanosine monophosphate + PPi + H+  (cytosol)
   Genes: geo:Geob_1621 or bhr:BH0421A

Subsystem: Drug metabolism - other enzymes